One subsystem of Model Exported from COBRA Toolbox (emilpaulitz/PCM), a genome-scale metabolic model of an organism or community that the file does not name: 4 reactions.

reaction | equation | compartment | EC | gene rule | PMID
L-asparagine hydro-lyase (3-cyanoalanine-forming) | H2O, water + 3-Cyano-L-alanine + 0.448643 prot_standard => L-Asparagine | chloroplast | 3.5.5.4, 4.2.1.65 | - | -
L-cysteine hydrogen-sulfide-lyase (adding HCN) | Cysteine + Hydrogen cyanide + 0.448643 prot_standard => H+, proton + 3-Cyano-L-alanine + Hydrosulfide | chloroplast | 4.4.1.9 | - | -
L-cysteine hydrogen-sulfide-lyase (adding HCN) (reversible) | H+, proton + 3-Cyano-L-alanine + Hydrosulfide + 0.448643 prot_standard => Cysteine + Hydrogen cyanide | chloroplast | 4.4.1.9 | - | -
Boundary reactions, chloroplast, leaves the system: Hydrogen cyanide.

Subsystem: HCN detoxification